Porphyrin metabolism - Brevibacillus sp. NSP2.1
KEGG pathway brep00860
Organism: Brevibacillus sp. NSP2.1 (Prokaryotes > Bacteria > Bacilli > Brevibacillus)
Projected from a reference pathway through KEGG orthologs, so not all of it need apply to this organism.
Only part of this genome's gene assignments is listed here.
Class: Metabolism > Metabolism of cofactors and vitamins

[Cobalamin biosynthesis, cobyrinate a,c-diamide => cobalamin (module M00122, partly present)]
Step 1: Cob(II)yrinate a,c diamide => Adenosyl cobyrinate a,c diamide. 2 ATP + 2 Cob(II)yrinate a,c diamide + [Reduced NADPH---hemoprotein reductase] <=> 2 Triphosphate + 2 Adenosyl cobyrinate a,c diamide + [Oxidized NADPH---hemoprotein reductase] (R12184, EC 2.5.1.17). Catalysed by cob(I)alamin adenosyltransferase: cobO (M655_021315).
Step 2: Adenosyl cobyrinate a,c diamide => Adenosyl cobyrinate hexaamide. Reaction R05225.
Step 3: Adenosyl cobyrinate hexaamide => Adenosyl cobinamide. ATP + Adenosyl cobyrinate hexaamide + (R)-1-Aminopropan-2-ol <=> ADP + Orthophosphate + Adenosyl cobinamide (R07302, EC 6.3.1.10). Catalysed by adenosylcobinamide-phosphate synthase: cobD (M655_021290).
Step 4: Adenosyl cobinamide => Adenosyl cobinamide phosphate. Adenosyl cobinamide + ATP <=> Adenosyl cobinamide phosphate + ADP (R05221, EC 2.7.1.156). Catalysed by adenosylcobinamide kinase / adenosylcobinamide-phosphate guanylyltransferase: cobU (M655_009630), cobU (M655_021305). Alternatively: Adenosyl cobinamide + GTP <=> Adenosyl cobinamide phosphate + GDP (R06558, EC 2.7.1.156). Catalysed by adenosylcobinamide kinase / adenosylcobinamide-phosphate guanylyltransferase: cobU.
* Alternative to steps 3-4: Adenosyl cobyrinate hexaamide => Adenosyl cobinamide phosphate. Adenosyl cobyrinate hexaamide + D-1-Aminopropan-2-ol O-phosphate + ATP <=> Adenosyl cobinamide phosphate + ADP + Orthophosphate (R06529, EC 6.3.1.10). Catalysed by adenosylcobinamide-phosphate synthase: cobD.
Step 5: Adenosyl cobinamide phosphate => Adenosine-GDP-cobinamide. Adenosyl cobinamide phosphate + GTP <=> Adenosine-GDP-cobinamide + Diphosphate (R05222, EC 2.7.7.62). Catalysed by adenosylcobinamide kinase / adenosylcobinamide-phosphate guanylyltransferase: cobU.
Step 6: New starting compound: Dimethylbenzimidazole => N1-(5-Phospho-alpha-D-ribosyl)-5,6-dimethylbenzimidazole. Nicotinate D-ribonucleotide + Dimethylbenzimidazole <=> Nicotinate + N1-(5-Phospho-alpha-D-ribosyl)-5,6-dimethylbenzimidazole + H+ (R04148, EC 2.4.2.21). Catalysed by nicotinate-nucleotide--dimethylbenzimidazole phosphoribosyltransferase: cobT (M655_021230).
Step 7: N1-(5-Phospho-alpha-D-ribosyl)-5,6-dimethylbenzimidazole => alpha-Ribazole. Reaction R04594.
Step 8: Adenosine-GDP-cobinamide + alpha-Ribazole => Cobamide coenzyme. Cobamide coenzyme + GMP <=> Adenosine-GDP-cobinamide + alpha-Ribazole (R05223, EC 2.7.8.26). Catalysed by adenosylcobinamide-GDP ribazoletransferase: cobS (M655_021300).

[Heme biosynthesis, plants and bacteria, glutamate => heme (module M00121, partly present)]
Step 1: L-Glutamate => L-Glutamyl-tRNA(Glu). Reaction R05578.
Step 2: L-Glutamyl-tRNA(Glu) => (S)-4-Amino-5-oxopentanoate. Reaction R04109.
Step 3: (S)-4-Amino-5-oxopentanoate => 5-Aminolevulinate. Reaction R02272.
Step 4: 5-Aminolevulinate => Porphobilinogen. 2 5-Aminolevulinate <=> Porphobilinogen + 2 H2O (R00036, EC 4.2.1.24). Catalysed by porphobilinogen synthase: hemB (M655_018535).
Step 5: Porphobilinogen => Hydroxymethylbilane. 4 Porphobilinogen + H2O <=> Hydroxymethylbilane + 4 Ammonia (R00084, EC 2.5.1.61). Catalysed by hydroxymethylbilane synthase: hemC (M655_018545).
Step 6: Hydroxymethylbilane => Uroporphyrinogen III. Reaction R03165.
Step 7: Uroporphyrinogen III => Coproporphyrinogen III. Uroporphyrinogen III <=> Coproporphyrinogen III + 4 CO2 (R03197, EC 4.1.1.37). Catalysed by uroporphyrinogen decarboxylase: hemE (M655_018490).
Step 8: Coproporphyrinogen III => Protoporphyrinogen IX. Reaction R03220 or R06895.
Step 9: Protoporphyrinogen IX => Protoporphyrin. Protoporphyrinogen IX + 3 Oxygen <=> Protoporphyrin + 3 Hydrogen peroxide (R03222, EC 1.3.3.4). Catalysed by protoporphyrinogen/coproporphyrinogen III oxidase: hemY (M655_018480).
Step 10: Protoporphyrin => Heme. Protoporphyrin + Fe2+ <=> Heme + 2 H+ (R00310, EC 4.98.1.1). Catalysed by protoporphyrin/coproporphyrin ferrochelatase: hemH (M655_018485).

[Heme biosynthesis, bacteria, glutamyl-tRNA => coproporphyrin III => heme (module M00926, partly present)]
Step 1: L-Glutamyl-tRNA(Glu) => (S)-4-Amino-5-oxopentanoate. Reaction R04109.
Step 2: (S)-4-Amino-5-oxopentanoate => 5-Aminolevulinate. Reaction R02272.
Step 3: 5-Aminolevulinate => Porphobilinogen. Reaction R00036 (hemB), as in step 4 of module M00121.
Step 4: Porphobilinogen => Hydroxymethylbilane. Reaction R00084 (hemC), as in step 5 of module M00121.
Step 5: Hydroxymethylbilane => Uroporphyrinogen III. Reaction R03165.
Step 6: Uroporphyrinogen III => Coproporphyrinogen III. Reaction R03197 (hemE), as in step 7 of module M00121.
Step 7: Coproporphyrinogen III => Coproporphyrin III. Coproporphyrinogen III + 3 Oxygen <=> Coproporphyrin III + 3 Hydrogen peroxide (R04178, EC 1.3.3.15). Catalysed by protoporphyrinogen/coproporphyrinogen III oxidase: hemY.
Step 8: Coproporphyrin III => Fe-coproporphyrin III. Fe-coproporphyrin III + 2 H+ <=> Coproporphyrin III + Fe2+ (R11329, EC 4.99.1.9). Catalysed by protoporphyrin/coproporphyrin ferrochelatase: hemH.
Step 9: Fe-coproporphyrin III => Heme. Reaction R11522.

[Further reactions]
* Uroporphyrinogen III => Precorrin 2. 2 S-Adenosyl-L-methionine + Uroporphyrinogen III <=> 2 S-Adenosyl-L-homocysteine + Precorrin 2 (R03194, EC 2.1.1.107). Catalysed by uroporphyrin-III C-methyltransferase: cobA (M655_021225).
* Cobalt-sirohydrochlorin => Cobalt-factor III. Cobalt-sirohydrochlorin + S-Adenosyl-L-methionine <=> Cobalt-factor III + S-Adenosyl-L-homocysteine (R05808, EC 2.1.1.151). Catalysed by precorrin-2/cobalt-factor-2 C20-methyltransferase: cobI (M655_021255).
* Cobalt-precorrin 4 => Cobalt-precorrin 5A. Cobalt-precorrin 4 + S-Adenosyl-L-methionine <=> Cobalt-precorrin 5A + S-Adenosyl-L-homocysteine (R05810, EC 2.1.1.271). Catalysed by precorrin-4/cobalt-precorrin-4 C11-methyltransferase: cobM (M655_021250).
* Cobalt-precorrin 6 => Cobalt-dihydro-precorrin 6. Cobalt-precorrin 6 + NADH + H+ <=> Cobalt-dihydro-precorrin 6 + NAD+ (R05812, EC 1.3.1.106). Catalysed by precorrin-6A/cobalt-precorrin-6A reductase: cobK (M655_021275).
* Precorrin 2 => Precorrin 3A. S-Adenosyl-L-methionine + Precorrin 2 <=> S-Adenosyl-L-homocysteine + Precorrin 3A + H+ (R03948, EC 2.1.1.130). Catalysed by precorrin-2/cobalt-factor-2 C20-methyltransferase: cobI.
* Precorrin 4 => Precorrin 5. S-Adenosyl-L-methionine + Precorrin 4 <=> S-Adenosyl-L-homocysteine + Precorrin 5 (R05181, EC 2.1.1.133). Catalysed by precorrin-4/cobalt-precorrin-4 C11-methyltransferase: cobM.
* Precorrin 6X => Precorrin 6Y. Precorrin 6Y + NADP+ <=> Precorrin 6X + NADPH + H+ (R05150, EC 1.3.1.54). Catalysed by precorrin-6A/cobalt-precorrin-6A reductase: cobK.
* Cob(I)yrinate a,c diamide => Adenosyl cobyrinate a,c diamide. Cob(I)yrinate a,c diamide + ATP <=> Adenosyl cobyrinate a,c diamide + Triphosphate (R05220, EC 2.5.1.17). Catalysed by cob(I)alamin adenosyltransferase: cobO.
* Uroporphyrinogen I => Coproporphyrinogen I. Uroporphyrinogen I <=> Coproporphyrinogen I + 4 CO2 (R04972, EC 4.1.1.37). Catalysed by uroporphyrinogen decarboxylase: hemE.
* Heme => Heme O. Heme + H2O + trans,trans-Farnesyl diphosphate <=> Heme O + Diphosphate (R07411, EC 2.5.1.141). Catalysed by heme o synthase: cyoE (M655_004535).
* Cob(I)alamin => Cobamide coenzyme. ATP + Cob(I)alamin <=> Triphosphate + Cobamide coenzyme (R01492, EC 2.5.1.17). Catalysed by cob(I)alamin adenosyltransferase: cobO.
* Cobinamide => Adenosyl cobinamide. ATP + Cobinamide <=> Triphosphate + Adenosyl cobinamide (R07268, EC 2.5.1.17). Catalysed by cob(I)alamin adenosyltransferase: cobO.
